AGORA2 Escherichia coli KTE175: Valine, leucine, and isoleucine metabolism
Organism: Escherichia coli KTE175
31 reactions and 41 genes.

1. acyl-CoA dehydrogenase (Isobutiryl-CoA) (ACOADH2), EC 1.3.8.1
   2 isobutyryl-CoA(4-) + O2 → 2 2-Methylprop-2-enoyl-CoA + 2 H2O  (cytosol)
   Genes: A135_RS20220
   MetaNetX MNXR428

2. (2S)-alpha-Leucine 2,3-aminomutase (ALAM)
   L-leucine ⇌ (3R)-beta-Leucine  (cytosol)
   Genes: WP_001298341.1 or A135_RS09200

3. dihydroxy-acid dehydratase (2,3-dihydroxy-3-methylbutanoate) (DHAD1), EC 4.2.1.9
   (R)-2,3-Dihydroxy-3-methylbutanoate → 3-methyl-2-oxobutanoate + H2O  (cytosol)
   Genes: 1181725.3.487.peg or 1181725.3.4957.peg
   MetaNetX MNXR68691

4. 3-methyl-2-oxobutanoate synthase (3MOBS), EC 2.3.3.13, 4.1.3.12
   3-Carboxy-3-hydroxy-4-methylpentanoate + CoA + H+ ⇌ 3-methyl-2-oxobutanoate + Acetyl-CoA + H2O  (cytosol)
   Genes: 1181725.3.682.peg
   MetaNetX MNXR3135

5. Valine Transaminase (VALTA), EC 2.6.1.42, 2.6.1.6
   2-Oxoglutarate + L-valine ⇌ 3-methyl-2-oxobutanoate + L-glutamate  (cytosol)
   Genes: 1181725.3.4956_18.peg
   KEGG R01214; MetaNetX MNXR96230

6. Valine-pyruvate aminotransferase, reversible (VPAMTr), EC 2.6.1.66
   Pyruvate + L-valine ⇌ 3-methyl-2-oxobutanoate + L-alanine  (cytosol)
   Genes: 1181725.3.4758.peg
   MetaNetX MNXR5342

7. Isoleucine Transaminase (ILETA), EC 2.6.1.42
   2-Oxoglutarate + L-isoleucine ⇌ 3-methyl-2-oxopentanoate + L-glutamate  (cytosol)
   Genes: 1181725.3.4956_18.peg
   Rhea 24804; KEGG R02199; MetaNetX MNXR96228

8. 2-oxoisovalerate dehydrogenase (acylating; 3-methyl-2-oxopentanoate) (OIVD3), EC 1.2.1.25
   3-methyl-2-oxopentanoate + CoA + NAD+ → 2-methylbutanoyl-CoA(4-) + CO2 + NADH  (cytosol)
   MetaNetX MNXR79602

9. (S)-2-methylbutanoyl-CoA:oxygen 2,3-oxidoreductase (ACOAD20), EC 1.3.8.1
   2 2-methylbutanoyl-CoA(4-) + O2 → 2 2-methylcrotonoyl-CoA(4-) + 2 H2O  (cytosol)
   Genes: A135_RS20220
   MetaNetX MNXR79601

10. Leucine Transaminase (LEUTA), EC 2.6.1.42, 2.6.1.6, 2.6.1.67
   2-Oxoglutarate + L-leucine ⇌ 4-methyl-2-oxopentanoate + L-glutamate  (cytosol)
   Genes: 1181725.3.4956_18.peg
   Rhea 18324; KEGG R01090; MetaNetX MNXR96229

11. 2-oxoisovalerate dehydrogenase (acylating; 4-methyl-2-oxopentaoate) (OIVD1r), EC 1.2.1.25
   4-methyl-2-oxopentanoate + CoA + NAD+ ⇌ CO2 + Isovaleryl-CoA + NADH  (cytosol)
   MetaNetX MNXR3955

12. 3 hydroxyisobutyrate dehydrogenase (HIBD), EC 1.1.1.31
   3-hydroxy-2-methylpropanoate + NAD+ → 2-methyl-3-oxopropanoate + H+ + NADH  (cytosol)
   Genes: A135_RS00635 or A135_RS08845
   MetaNetX MNXR2960

13. (2R,3S)-3-methylmalate:NAD+ oxidoreductase (IPMD2)
   D-erythro-3-Methylmalate + NAD+ → 2-Oxobutanoate + CO2 + NADH  (cytosol)
   Genes: 1181725.3.681.peg

14. (S)-2-Aceto-2-hydroxybutanoate pyruvate-lyase (carboxylating) (ACHBPL), EC 2.2.1.6
   2-Oxobutanoate + Hydroxy ethyl Thiamin diphosphate ⇌ (S)-2-Aceto-2-hydroxybutanoate + Thiamine diphosphate  (cytosol)
   Genes: 1181725.3.4869_7.peg or 1181725.3.4870_6.peg or 1181725.3.4954_6.peg or 1181725.3.4955_7.peg or 1181725.3.686_6.peg or 1181725.3.687_7.peg
   MetaNetX MNXR79679

15. (S)-2-Aceto-2-hydroxybutanoate isomerase (2AHBUTI), EC 1.1.1.86, 5.4.99.3
   (S)-2-Aceto-2-hydroxybutanoate ⇌ (R)-3-Hydroxy-3-methyl-2-oxopentanoate  (cytosol)
   Genes: (WP_001296589.1 or A135_RS01080) or (WP_001296589.1 or A135_RS01080)
   MetaNetX MNXR76597

16. (R)-2,3-Dihydroxy-3-methylpentanoate:NADP+ oxidoreductase (23DHMPO), EC 1.1.1.86
   (R)-2,3-Dihydroxy-3-methylpentanoate + NADP+ ⇌ (R)-3-Hydroxy-3-methyl-2-oxopentanoate + H+ + NADPH  (cytosol)
   Genes: (A135_RS01080 or WP_001296589.1) or (WP_001296589.1 or A135_RS01080)
   MetaNetX MNXR83171

17. ketol-acid reductoisomerase (2-Acetolactate) (KARA2), EC 1.1.1.86
   (S)-2-Aceto-2-hydroxybutanoate + H+ + NADPH ⇌ (R)-2,3-Dihydroxy-3-methylpentanoate + NADP+  (cytosol)
   Genes: 1181725.3.4960.peg

18. Dihydroxy-acid dehydratase (2,3-dihydroxy-3-methylpentanoate) (DHAD2), EC 4.2.1.9
   (R)-2,3-Dihydroxy-3-methylpentanoate → 3-methyl-2-oxopentanoate + H2O  (cytosol)
   Genes: 1181725.3.487.peg or 1181725.3.4957.peg
   MetaNetX MNXR79704

19. pyruvatethiamin diphosphate acetaldehydetransferase (ACLS_a), EC 2.2.1.6
   H+ + Pyruvate + Thiamine diphosphate → CO2 + Hydroxy ethyl Thiamin diphosphate  (cytosol)
   Genes: ((A135_RS20955 or A135_RS01110 or A135_RS01565) and (WP_001252744.1 or A135_RS01105 or A135_RS0124270 or A135_RS01570 or A135_RS20950)) or (WP_000003820.1 or A135_RS20765) or (WP_000168502.1 or WP_000751617.1 or WP_001387298.1)
   MetaNetX MNXR73600

20. 2-Acetolactate pyruvate-lyase (carboxylating) (ACLS_b), EC 2.2.1.6
   (S)-2-Acetolactate + Thiamine diphosphate ⇌ Hydroxy ethyl Thiamin diphosphate + Pyruvate  (cytosol)
   Genes: 1181725.3.4869_7.peg or 1181725.3.4870_6.peg or 1181725.3.4954_6.peg or 1181725.3.4955_7.peg or 1181725.3.686_6.peg or 1181725.3.687_7.peg
   MetaNetX MNXR70454

21. acetolactate synthase (ACLS), EC 2.2.1.6
   H+ + 2 Pyruvate → (S)-2-Acetolactate + CO2  (cytosol)
   Genes: WP_001387298.1 or WP_000751617.1 or WP_000168502.1
   MetaNetX MNXR68259

22. (S)-2-Acetolactate isomerase (ALACI), EC 5.4.99.3, 1.1.1.86
   (S)-2-Acetolactate ⇌ 2-Oxo-3-hydroxyisovalerate  (cytosol)
   Genes: 1181725.3.4960.peg
   MetaNetX MNXR74397

23. ketol-acid reductoisomerase (2,3-dihydroxy-3-methylbutanoate) (KARA3), EC 1.1.1.86
   (R)-2,3-Dihydroxy-3-methylbutanoate + NADP+ ⇌ 2-Oxo-3-hydroxyisovalerate + H+ + NADPH  (cytosol)
   Genes: 1181725.3.4960.peg
   MetaNetX MNXR74267

24. ketol-acid reductoisomerase (2,3-dihydroxy-3-methylbutanoate) (KARA1), EC 1.1.1.86
   (R)-2,3-Dihydroxy-3-methylbutanoate + NADP+ ⇌ (S)-2-Acetolactate + H+ + NADPH  (cytosol)
   Genes: 1181725.3.4960.peg
   MetaNetX MNXR69294

25. Lipoamide synthase (LPAMS), EC 1.2.4.1
   S-Acetyldihydrolipoamide + Thiamine diphosphate → Hydroxy ethyl Thiamin diphosphate + lipoamide  (cytosol)
   Genes: WP_000003820.1 or A135_RS20765
   MetaNetX MNXR79609

26. 3-isopropylmalate dehydrogenase (EC 1.1.1.85) (IPMDr)
   3-Carboxy-2-hydroxy-4-methylpentanoate + NAD+ ⇌ 3-Carboxy-4-methyl-2-oxopentanoate + H+ + NADH  (cytosol)
   Genes: 1181725.3.681.peg
   MetaNetX MNXR3132

27. 2-Oxo-4-methyl-3-carboxypentanoate decarboxylation (OMCDC), EC 1.1.1.85
   3-Carboxy-4-methyl-2-oxopentanoate + H+ → 4-methyl-2-oxopentanoate + CO2  (cytosol)
   MetaNetX MNXR3962

28. 3-isopropylmalate dehydratase (IPPMIa), EC 4.2.1.33
   3-Carboxy-2-hydroxy-4-methylpentanoate ⇌ 2-Isopropylmaleate + H2O  (cytosol)
   Genes: 1181725.3.679_16.peg or 1181725.3.680_15.peg
   MetaNetX MNXR3134

29. 2-isopropylmalate hydratase (IPPMIb), EC 4.2.1.33
   2-Isopropylmaleate + H2O ⇌ 3-Carboxy-3-hydroxy-4-methylpentanoate  (cytosol)
   Genes: 1181725.3.679_16.peg or 1181725.3.680_15.peg
   MetaNetX MNXR3133

30. 2-Methylacetyl-CoA thiolase (MACCOAT), EC 2.3.1.16
   2-methylacetoacetyl-CoA(4-) + CoA → Acetyl-CoA + Propanoyl-CoA  (cytosol)
   Genes: WP_000438747.1 or WP_000531977.1 or A135_RS08840 or A135_RS09405 or A135_RS00640
   MetaNetX MNXR342

31. (2R,3S)-2-methylmalyl-CoA hydro-lyase (2-methylfumaryl-CoA-forming) (MMCOAHL)
   L-erythro-3-Methylmalyl-CoA ⇌ H2O + H+ + Mesaconyl-CoA  (cytosol)
   Genes: A135_RS08845 or A135_RS00635 or WP_001059067.1